Microbial metabolism in diverse environments - Borrelia maritima
KEGG pathway bmat01120
Organism: Borrelia maritima (Prokaryotes > Bacteria > Spirochaetota > Borreliella)
Projected from a reference pathway through KEGG orthologs, so not all of it need apply to this organism.
Only part of this genome's gene assignments is listed here.
Class: Pathway map

## Phosphate acetyltransferase-acetate kinase pathway, acetyl-CoA => acetate (module M00579, complete in this genome)
1) Acetyl-CoA <=> Acetyl phosphate. Acetyl-CoA + Orthophosphate <=> CoA + Acetyl phosphate (R00230, EC 2.3.1.8). Catalysed by phosphate acetyltransferase: pta (DB723_02935).
2) Acetyl phosphate <=> Acetate. ATP + Acetate <=> ADP + Acetyl phosphate (R00315, EC 2.7.2.1). Catalysed by acetate kinase: DB723_03125.

## Formaldehyde assimilation, ribulose monophosphate pathway (module M00345, partly present)
1) D-Ribulose 5-phosphate + Formaldehyde <=> D-arabino-Hex-3-ulose 6-phosphate. Reaction R05338.
2) D-arabino-Hex-3-ulose 6-phosphate <=> D-Fructose 6-phosphate. Reaction R05339.
3) D-Fructose 6-phosphate <=> D-Fructose 1,6-bisphosphate. ATP + D-Fructose 6-phosphate <=> ADP + D-Fructose 1,6-bisphosphate (R00756, EC 2.7.1.11). Catalysed by 6-phosphofructokinase 1: DB723_03665.
4) D-Fructose 1,6-bisphosphate <=> D-Glyceraldehyde 3-phosphate. D-Fructose 1,6-bisphosphate <=> Glycerone phosphate + D-Glyceraldehyde 3-phosphate (R01068, EC 4.1.2.13). Catalysed by fructose-bisphosphate aldolase, class II: fbaA (DB723_02205).

## Pentose phosphate pathway, oxidative phase, glucose-6P => ribulose-5P (module M00006, partly present)
1) beta-D-Glucose 6-phosphate <=> D-Glucono-1,5-lactone 6-phosphate. Reaction R02736 or R10907.
2) D-Glucono-1,5-lactone 6-phosphate <=> 6-Phospho-D-gluconate. Reaction R02035.
3) 6-Phospho-D-gluconate <=> D-Ribulose 5-phosphate. 6-Phospho-D-gluconate + NADP+ <=> D-Ribulose 5-phosphate + CO2 + NADPH + H+ (R01528, EC 1.1.1.44). Catalysed by 6-phosphogluconate dehydrogenase: gnd (DB723_02790). Alternatively: 6-Phospho-D-gluconate + NAD+ <=> D-Ribulose 5-phosphate + CO2 + NADH + H+ (R10221, EC 1.1.1.343). Catalysed by 6-phosphogluconate dehydrogenase: gnd.

## Further reactions
- Acetoacetyl-CoA <=> Acetyl-CoA. 2 Acetyl-CoA <=> CoA + Acetoacetyl-CoA (R00238, EC 2.3.1.9). Catalysed by acetyl-CoA C-acetyltransferase: DB723_00530.
- 3-Phospho-D-glyceroyl phosphate <=> D-Glyceraldehyde 3-phosphate. D-Glyceraldehyde 3-phosphate + Orthophosphate + NAD+ <=> 3-Phospho-D-glyceroyl phosphate + NADH + H+ (R01061, EC 1.2.1.12). Catalysed by glyceraldehyde 3-phosphate dehydrogenase (phosphorylating): gap (DB723_00275).
- D-Glyceraldehyde 3-phosphate <=> Glycerone phosphate (R01015, EC 5.3.1.1). Catalysed by triosephosphate isomerase (TIM): DB723_00265.
- D-Erythrose 4-phosphate + Glycerone phosphate <=> Sedoheptulose 1,7-bisphosphate. Sedoheptulose 1,7-bisphosphate <=> Glycerone phosphate + D-Erythrose 4-phosphate (R01829, EC 4.1.2.13). Catalysed by fructose-bisphosphate aldolase, class II: fbaA.
- D-Ribose 5-phosphate <=> D-Ribulose 5-phosphate (R01056, EC 5.3.1.6). Catalysed by ribose 5-phosphate isomerase A: rpiA (DB723_03310).
- Glycine <=> L-Serine. 5,10-Methylenetetrahydrofolate + Glycine + H2O <=> Tetrahydrofolate + L-Serine (R00945, EC 2.1.2.1). Catalysed by glycine hydroxymethyltransferase: DB723_02995.
- 2-Phospho-D-glycerate <=> Phosphoenolpyruvate. 2-Phospho-D-glycerate <=> Phosphoenolpyruvate + H2O (R00658, EC 4.2.1.11). Catalysed by enolase 1/2/3: eno (DB723_01650).
- Pyruvate <=> Phosphoenolpyruvate. ATP + Pyruvate <=> ADP + Phosphoenolpyruvate (R00200, EC 2.7.1.40). Catalysed by pyruvate kinase: pyk (DB723_01705).
- Glycerone phosphate <=> Methylglyoxal. Glycerone phosphate <=> Methylglyoxal + Orthophosphate (R01016, EC 4.2.3.3). Catalysed by methylglyoxal synthase: mgsA (DB723_01780).
- L-Serine <=> 5,10-Methylenetetrahydromethanopterin. L-Serine + 5,6,7,8-Tetrahydromethanopterin <=> 5,10-Methylenetetrahydromethanopterin + Glycine + H2O (R09099, EC 2.1.2.1). Catalysed by glycine hydroxymethyltransferase: DB723_02995.
- 2-Phospho-D-glycerate <=> 3-Phospho-D-glycerate (R01518, EC 5.4.2.11). Catalysed by 2,3-bisphosphoglycerate-dependent phosphoglycerate mutase: gpmA (DB723_03315).
- D-Glucose 1-phosphate <=> UDP-glucose. UTP + D-Glucose 1-phosphate <=> Diphosphate + UDP-glucose (R00289, EC 2.7.7.9). Catalysed by UTP--glucose-1-phosphate uridylyltransferase: DB723_01015.
- D-Fructose 1-phosphate <=> Glycerone phosphate. D-Fructose 1-phosphate <=> Glycerone phosphate + D-Glyceraldehyde (R02568, EC 4.1.2.13). Catalysed by fructose-bisphosphate aldolase, class II: fbaA.
- Benzoyl phosphate <=> Benzoate. Benzoyl phosphate + H2O <=> Benzoate + Orthophosphate (R01421, EC 3.6.1.7). Catalysed by acylphosphatase: DB723_05045.
- (S)-Lactate <=> Pyruvate. (S)-Lactate + NAD+ <=> Pyruvate + NADH + H+ (R00703, EC 1.1.1.27). Catalysed by L-lactate dehydrogenase: DB723_00420.
- D-Fructose <=> D-Fructose 1-phosphate. Protein N(pi)-phospho-L-histidine + D-Fructose <=> Protein histidine + D-Fructose 1-phosphate (R03232, EC 2.7.1.202). Catalysed by fructose PTS system EIIBC or EIIC component: DB723_02010, DB723_03165.

## Modules complete in this genome
- Phosphate acetyltransferase-acetate kinase pathway, acetyl-CoA => acetate (M00579)
